One subsystem of iCY1106_github_orig (zoey-rw/soil_microbe_GEMs), a genome-scale metabolic model of an organism or community that the file does not name: 27 reactions and 26 genes.

- H+ + l-serine + hexadecanoyl-coa → coenzyme a + carbon dioxide + 3-dehydrosphinganine in the cytoplasm. serine palmitoyltransferase (EC 2.3.1.50), encoded by (MA-182-277) or (MA-090-462).
- H+ + NADPH + 3-dehydrosphinganine → nicotinamide adenine dinucleotide phosphate + sphinganine in the cytoplasm. 3-Dehydrosphinganine reductase (EC 1.1.1.102), encoded by MA-268-19.
- H+ + NADPH + oxygen + sphinganine → water + nicotinamide adenine dinucleotide phosphate + phytosphingosine in the cytoplasm. C4-hydroxylase (EC 1.14.-.-), encoded by MA-213-377.
- acyl-coa + sphinganine → 5 H+ + coenzyme a + dihydroceramides in the cytoplasm. Acyl-CoA-dependent ceramide synthase (EC 2.3.1.24), encoded by (MA-090-491) or (MA-184-419) or (MA-101-25).
- water + dihydroceramides → carbon dioxide + acyl-coa + sphinganine in the cytoplasm. dihydroceramidase (EC 3.5.1.-), encoded by (MA-055-137) or (MA-055-242) or (MA-213-389) or (MA-334-233).
- acyl-coa + sphingenine → 5 H+ + coenzyme a + ceramides in the cytoplasm. neutral ceramidase (EC 2.3.1.24), encoded by (MA-090-491) or (MA-184-419) or (MA-101-25).
- water + ceramides → carboxylate + sphingenine in the cytoplasm. alkaline ceramidase (EC 3.5.1.23), no gene assigned.
- adenosine 5'-triphosphate + sphingenine → H+ + adenosine 5'-diphosphate + sphingosine 1-phosphate in the cytoplasm. sphingosine kinase (EC 2.7.1.91), encoded by (MA-139-339) or (MA-297-457).
- H+ + water + sphingosine 1-phosphate → orthophosphate + sphingenine in the cytoplasm. 3-sn-phosphatidate phosphohydrolase (EC 3.1.3.-), encoded by MA-173-100.
- sphingosine 1-phosphate → phosphoryl-ethanolamine + c16e in the cytoplasm. sphinganine-1-phosphate aldolase (EC 4.1.2.27), encoded by MA-153-559.
- H+ + NADPH + c16e → nicotinamide adenine dinucleotide phosphate + Hexadecanal in the cytoplasm. hexadecanal:NADP+ delta2-oxidoreductase (EC 1.3.1.27), no gene assigned.
- phosphatidylcholine + ceramides ⇌ H+ + 1,2-Diacyl-sn-glycerol + Sphingomyelin in the cytoplasm. shingomyelin synthase (EC 2.7.8.27), encoded by MA-210-310.
- water + Sphingomyelin → choline + Ceramide phosphate in the cytoplasm. sphingomyelin phosphodiesterase (EC 3.1.4.41), no gene assigned.
- water + Ceramide phosphate → H+ + orthophosphate + ceramides in the cytoplasm. 3-sn-phosphatidate phosphohydrolase (EC 3.1.3.-), encoded by MA-173-100.
- H+ + udpglucose + ceramides → UDP C9H11N2O12P2 + Glucocerebroside in the cytoplasm. ceramide glucosyltransferase (EC 2.4.1.80), encoded by MA-213-209.
- water + Sphingomyelin → 2 H+ + choline phosphate + ceramides in the cytoplasm. Sphingomyelin phosphodiesterase (EC 3.1.4.12), encoded by (MA-184-449) or (MA-184-450) or (MA-184-451) or (MA-073-353) or (MA-182-2) or (MA-182-15).
- acyl-coa + Sphingosyl-phosphocholine → 4 H+ + coenzyme a + Sphingomyelin in the cytoplasm. Acyl-CoA-dependent ceramide synthase (EC 2.3.1.24), encoded by (MA-090-491) or (MA-184-419) or (MA-101-25).
- adenosine 5'-triphosphate + sphinganine → H+ + adenosine 5'-diphosphate + sphinganine 1-phosphate in the cytoplasm. Sphinganine kinase (EC 2.7.1.91), encoded by (MA-139-339) or (MA-297-457).
- H+ + water + sphinganine 1-phosphate → orthophosphate + sphinganine in the cytoplasm. 3-sn-phosphatidate phosphohydrolase (EC 3.1.3.-), encoded by MA-173-100.
- H+ + NADPH + oxygen + sphinganine → water + nicotinamide adenine dinucleotide phosphate + phytosphingosine in the cytoplasm. C4-hydroxylase, encoded by MA-213-377.
- sphinganine 1-phosphate → phosphoryl-ethanolamine + Hexadecanal in the cytoplasm. Sphinganine-1-phosphate aldolase (EC 4.1.2.27), encoded by MA-153-559.
- H+ + NADPH + oxygen + dihydroceramides → water + nicotinamide adenine dinucleotide phosphate + phytoceramides in the cytoplasm. C4-hydroxylase (EC 1.14.-.-), encoded by MA-213-377.
- water + phytoceramides → carboxylate + phytosphingosine in the cytoplasm. dihydroceramidase (EC 3.5.1.-), encoded by (MA-055-137) or (MA-055-242) or (MA-213-389) or (MA-334-233).
- H+ + NADPH + oxygen + dihydroceramides → 2 water + nicotinamide adenine dinucleotide phosphate + ceramides in the cytoplasm. sphingolipid delta-4 desaturase (EC 1.14.-.-), encoded by MA-268-80.
- H+ + l-serine + hexadecanoyl-coa → coenzyme a + carbon dioxide + 3-dehydrosphinganine in the mitochondrion. serine palmitoyltransferase (EC 2.3.1.50), encoded by MA-090-462.
- water + Digalactosylceramide → d-galactose + Galactosylceramide in the extracellular. alpha-galactosidase? (EC 3.2.1.22), encoded by MA-297-232.
- 1-phosphatidyl-1d-myo-inositols + mannose-inositol-P-ceramide → water + inositol-mannose-P-inositol-P-D-ceramide in the cytoplasm. MIP2C synthase (EC 2.4.1.-), encoded by MA-090-209.

Genes: MA-268-19, MA-213-377, MA-090-491, MA-184-419, MA-101-25, MA-055-137, MA-055-242, MA-213-389, MA-334-233, MA-173-100, MA-182-277, MA-090-462, MA-139-339, MA-297-457, MA-153-559, MA-268-80, MA-210-310, MA-184-449, MA-184-450, MA-184-451, MA-073-353, MA-182-2, MA-182-15, MA-213-209, MA-297-232, MA-090-209

Subsystem: Lipid Metabolism:Sphingolipid metabolism